Organism: Saccharomyces cerevisiae
Category: Metabolite Pathway / Metabolic

Description
The biosynthesis of cardiolipin (CL) begins in the endoplasmic reticulum. Glycerone phosphate interacts with an NADPH resulting in the release of NADP and glycerol 3-phosphate. Glycerol 3-phosphate reacts with glycerol-3-phosphate O-acyltransferase resulting in the release of 1-acyl-sn-glycerol 3-phosphate (lysophosphatidic acid or LysoPA). The resulting compound reacts with an acyl-CoA via lysophosphatidate acyltransferase, resulting in the release of a phosphatidic acid (PA or 1,2-diacyl-sn-glycerol 3-phosphate). Phosphatidic acid is transported to the mitochondrial outer membrane. Once in, it gets transported into the mitochondrial inner membrane. The phosphatidic acid reacts with cytidine triphosphate through a phosphatidate cytidyltransferase resulting in the release of a CDP-diacylglycerol (CDP-DG). The resulting compound reacts with a glycerol 3-phosphate through a CDP-diacylglycerol-glycerol-3-phosphate 3-phosphatidyltransferase resulting in the release of cytidine monophosphate and phosphatidylglycerophosphate (PGP). PGP reacts with phosphatidylglycerophosphatase GEP4 resulting in the release of phosphatidylglycerol (PG). PG reacts with a CDP-DG through a cardiolipin synthase resulting in the release of CL and cytidine monophosphate. Cardiolipin remodelling begins with the removal of an acyl chain to form 1-monolysocardiolipin (1-MLCL) via the lipase Cld1p. This is followed by the enzyme Taz1p transferring an acyl chain from a phospholipid (e.g. phosphatidylcholine) to reform cardiolipin.

Proteins
Glycerol-3-phosphate O-acyltransferase 2 (GPT2, P36148); Glycerol-3-phosphate O-acyltransferase 1 (SCT1, P32784); acyl-CoA:lyso-phospholipid acyltransferase (ALE1, Q08548); Probable 1-acyl-sn-glycerol-3-phosphate acyltransferase (SLC1, P33333); Lipase 4 (TGL4, P36165); Lysophosphatidic acid:oleoyl-CoA acyltransferase 1 (LOA1, Q06508); Lipase 5 (TGL5, Q12043); CDP-diacylglycerol--glycerol-3-phosphate 3-phosphatidyltransferase (PGS1, P25578); Phosphatidate cytidylyltransferase, mitochondrial (TAM41, P53230); Phosphatidylglycerophosphatase GEP4, mitochondrial (GEP4, P38812); Protein UPS1, mitochondrial (UPS1, Q05776); Mitochondrial distribution and morphology protein 34 (MDM34, P53083); Phosphatidate cytidylyltransferase (CDS1, P38221); Mitochondrial distribution and morphology protein 35 (MDM35, O60200); Maintenance of mitochondrial morphology protein 1 (MMM1, P41800); Mitochondrial distribution and morphology protein 10 (MDM10, P18409); Mitochondrial distribution and morphology protein 12 (MDM12, Q92328); Cardiolipin synthase (CMP-forming) (CRD1, Q07560); lipase Cldp1 (CENPK1137D_3078, N1P9W4); transacylase Taz1p (CENPK1137D_1833, N1NWI7)

Metabolites
(2E)-Hexadecenoyl-CoA; 1-MLCL(0:0/16:0/16:0/16:0); 1-palmitoylglycerol 3-phosphate; 2-MLCL(16:0/16:0/16:0/0:0); CDP-DG(15:1(9Z)/16:1(9Z)); CDP-DG(16:1(9Z)/25:0); CL(15:1(9Z)/16:1(9Z)/16:1(9Z)/25:0); Coenzyme A; Cytidine monophosphate; Cytidine triphosphate; Glycerol 3-phosphate; Glycerone phosphate; Hydrogen Ion; NADP; NADPH; PA(15:1(9Z)/16:1(9Z)); PG(15:1(9Z)/16:1(9Z)); PGP(15:1(9Z)/16:1(9Z)); Palmityl-CoA; Phosphate; Pyrophosphate; Water

Reactions
1. Hydrogen Ion + Glycerone phosphate + NADPH => NADP + Glycerol 3-phosphate
2. (2E)-Hexadecenoyl-CoA + Glycerol 3-phosphate => Coenzyme A + 1-palmitoylglycerol 3-phosphate; enzyme: Glycerol-3-phosphate O-acyltransferase (GPT2, SCT1)
3. Palmityl-CoA + 1-palmitoylglycerol 3-phosphate => Coenzyme A + PA(15:1(9Z)/16:1(9Z)); enzyme: oleoyl-CoA: lysophosphatidate acyltransferase (LOA1, ALE1, TGL4, SLC1, TGL5)
4. Transport: PA(15:1(9Z)/16:1(9Z)) [Mitochondrial Outer Membrane] => PA(15:1(9Z)/16:1(9Z)) [Inner Membrane]; transporter: Ups1/Mdm35p heterodimer (UPS1, MDM35)
5. Transport: PA(15:1(9Z)/16:1(9Z)) [Endoplasmic Reticulum] => PA(15:1(9Z)/16:1(9Z)) [Mitochondrial Outer Membrane]; transporter: ERMES COMPLEX (MMM1, MDM12, MDM10, MDM34)
6. Cytidine triphosphate + Hydrogen Ion + PA(15:1(9Z)/16:1(9Z)) => Pyrophosphate + CDP-DG(15:1(9Z)/16:1(9Z)); enzyme: Phosphatidate cytidylyltransferase (CDS1, TAM41); EC 2.7.7.41
7. CDP-DG(15:1(9Z)/16:1(9Z)) + Glycerol 3-phosphate => Cytidine monophosphate + PGP(15:1(9Z)/16:1(9Z)) + Hydrogen Ion; enzyme: CDP-diacylglycerol--glycerol-3-phosphate 3-phosphatidyltransferase (PGS1); EC 2.7.8.5
8. Water + PGP(15:1(9Z)/16:1(9Z)) => PG(15:1(9Z)/16:1(9Z)) + Phosphate; enzyme: Phosphatidylglycerophosphatase GEP4, mitochondrial (GEP4); EC 3.1.3.27
9. CDP-DG(16:1(9Z)/25:0) + PG(15:1(9Z)/16:1(9Z)) => Cytidine monophosphate + CL(15:1(9Z)/16:1(9Z)/16:1(9Z)/25:0) + Hydrogen Ion; enzyme: Cardiolipin synthase (CMP-forming) (CRD1); EC 2.7.8.41
10. CL(15:1(9Z)/16:1(9Z)/16:1(9Z)/25:0) => CL(15:1(9Z)/16:1(9Z)/16:1(9Z)/25:0) (the change is not specified)
11. CL(15:1(9Z)/16:1(9Z)/16:1(9Z)/25:0) => 1-MLCL(0:0/16:0/16:0/16:0); enzyme: lipase Cldp1 (CENPK1137D_3078)
12. 1-MLCL(0:0/16:0/16:0/16:0) => 2-MLCL(16:0/16:0/16:0/0:0)
13. 2-MLCL(16:0/16:0/16:0/0:0) => 2-MLCL(16:0/16:0/16:0/0:0) (the change is not specified)
14. 2-MLCL(16:0/16:0/16:0/0:0) => CL(15:1(9Z)/16:1(9Z)/16:1(9Z)/25:0); enzyme: transacylase Taz1p (CENPK1137D_1833)

References
PMID 8196651, PMID 7961476, PMID 15210723, PMID 7476212, PMID 8789261, PMID 9169874, PMID 11544256, PMID 8196765, PMID 24374639, PMID 7608137, PMID 1332308, PMID 8972579, PMID 8203164

Pathway: Cardiolipin Biosynthesis CL(15:1(9Z)/16:1(9Z)/16:1(9Z)/25:0) (SMP0011512, PW012370)